EMBL GEMs Cellulosimicrobium cellulans JZ5: Valine, leucine, and isoleucine metabolism
Organism: Cellulosimicrobium cellulans JZ5
15 reactions and 15 genes.
The model file names no subsystems; reactions are grouped by the subsystem or pathway that their identifiers have in BiGG, VMH, KEGG or MetaCyc, so a group may be only a fragment of its pathway.

1. Acetolactate synthase, EC 2.2.1.6
   H+ + 2 Pyruvate => (S)-2-Acetolactate + CO2  (cytosol)
   Genes: WP_069385597.1 and WP_069385598.1

2. Ketol-acid reductoisomerase (2,3-dihydroxy-3-methylbutanoate), EC 1.1.1.86
   (R)-2,3-Dihydroxy-3-methylbutanoate + Nicotinamide adenine dinucleotide phosphate <=> (S)-2-Acetolactate + H+ + Nicotinamide adenine dinucleotide phosphate - reduced  (cytosol)
   Genes: WP_069385599.1

3. Dihydroxy-acid dehydratase (2,3-dihydroxy-3-methylbutanoate), EC 4.2.1.9
   (R)-2,3-Dihydroxy-3-methylbutanoate => 3-Methyl-2-oxobutanoate + H2O  (cytosol)
   Genes: WP_069386783.1 or WP_069386784.1 or WP_069386785.1

4. 2-isopropylmalate synthase, EC 2.3.3.13
   3-Methyl-2-oxobutanoate + Acetyl-CoA + H2O => 3-Carboxy-3-hydroxy-4-methylpentanoate + Coenzyme A + H+  (cytosol)
   Genes: WP_069385601.1 or WP_069386326.1

5. 2-isopropylmalate hydratase, EC 4.2.1.33
   2-Isopropylmaleate + H2O <=> 3-Carboxy-3-hydroxy-4-methylpentanoate  (cytosol)
   Genes: WP_069385257.1 and WP_069385258.1

6. Valine transaminase, EC 2.6.1.6
   2-Oxoglutarate + L-Valine <=> 3-Methyl-2-oxobutanoate + L-Glutamate  (cytosol)
   Genes: WP_069385626.1 or WP_069386809.1

7. Isoleucine transaminase, EC 2.6.1.42
   2-Oxoglutarate + L-Isoleucine <=> (S)-3-Methyl-2-oxopentanoate + L-Glutamate  (cytosol)
   Genes: WP_069385626.1 or WP_069386809.1

8. Leucine transaminase, EC 2.6.1.67
   2-Oxoglutarate + L-Leucine <=> 4-Methyl-2-oxopentanoate + L-Glutamate  (cytosol)
   Genes: WP_069385626.1 or WP_069386809.1

9. 3-isopropylmalate dehydrogenase, EC 1.1.1.85
   3-Carboxy-2-hydroxy-4-methylpentanoate + Nicotinamide adenine dinucleotide => 3-Carboxy-4-methyl-2-oxopentanoate + H+ + Nicotinamide adenine dinucleotide - reduced  (cytosol)
   Genes: WP_069385600.1

10. 2-Oxo-4-methyl-3-carboxypentanoate decarboxylation, EC 1.1.1.85
   3-Carboxy-4-methyl-2-oxopentanoate + H+ => 4-Methyl-2-oxopentanoate + CO2  (cytosol)
   Genes: none (spontaneous)

11. 3-isopropylmalate dehydratase, EC 4.2.1.33
   3-Carboxy-2-hydroxy-4-methylpentanoate <=> 2-Isopropylmaleate + H2O  (cytosol)
   Genes: WP_069385257.1 and WP_069385258.1

12. L-threonine deaminase, EC 4.3.1.19
   L-Threonine => 2-Oxobutanoate + Ammonium  (cytosol)
   Genes: WP_069386088.1 or WP_069388210.1

13. 2-aceto-2-hydroxybutanoate synthase, EC 2.2.1.6
   2-Oxobutanoate + H+ + Pyruvate => (S)-2-Aceto-2-hydroxybutanoate + CO2  (cytosol)

14. Ketol-acid reductoisomerase (2-Acetolactate), EC 1.1.1.86
   (S)-2-Aceto-2-hydroxybutanoate + H+ + Nicotinamide adenine dinucleotide phosphate - reduced <=> (R)-2,3-Dihydroxy-3-methylpentanoate + Nicotinamide adenine dinucleotide phosphate  (cytosol)
   Genes: WP_069385599.1

15. Dihydroxy-acid dehydratase (2,3-dihydroxy-3-methylpentanoate), EC 4.2.1.9
   (R)-2,3-Dihydroxy-3-methylpentanoate => (S)-3-Methyl-2-oxopentanoate + H2O  (cytosol)
   Genes: WP_069386783.1 or WP_069386785.1

Genes: WP_069385597.1, WP_069385598.1, WP_069386783.1, WP_069386784.1, WP_069386785.1, WP_069385626.1, WP_069386809.1, WP_069385600.1, WP_069385257.1, WP_069385258.1, WP_069385601.1, WP_069386326.1, WP_069385599.1, WP_069386088.1, WP_069388210.1